AGORA2 Eubacterium rectale ERR1203958: CoA synthesis
Organism: Eubacterium rectale ERR1203958
10 reactions and 7 genes.

reaction | equation | compartment | EC | gene rule | PMID
ACPS1: acyl-carrier protein synthase | apoprotein + CoA => acyl carrier protein + H+ + adenosine 3,5-bismonophosphate(4-) | cytosol | 2.7.8.7 | - | -
MOHMT: 3-methyl-2-oxobutanoate hydroxymethyltransferase | 3-methyl-2-oxobutanoate + H2O + 5,10-Methylenetetrahydrofolate => 2-Dehydropantoate + 5,6,7,8-Tetrahydrofolate | cytosol | 2.1.2.11 | ERR1203958.contigs.RAST.CDS.626 | -
DPRr: 2 dehydropantoate 2 reductase | 2-Dehydropantoate + H+ + NADPH <=> NADP+ + (R)-Pantoate | cytosol | 1.1.1.169 | ERR1203958.contigs.RAST.CDS.2932 | -
PANTS: pantothenate synthase | beta-alanine + ATP + (R)-Pantoate => AMP + H+ + (R)-Pantothenate + Diphosphate | cytosol | 6.3.2.1 | ERR1203958.contigs.RAST.CDS.627 | -
PNTK: Pantothenate Kinase | ATP + (R)-Pantothenate => D-4-Phosphopantothenate + ADP + H+ | cytosol | 2.7.1.33 | ERR1203958.contigs.RAST.CDS.1722 | -
PPNCL3: Phosphopantothenate-Cysteine Ligase | D-4-Phosphopantothenate + ATP + L-cysteine => N-((R)-4-Phosphopantothenoyl)-L-cysteine + AMP + H+ + Diphosphate | cytosol | 6.3.2.-, 6.3.2.5 | ERR1203958.contigs.RAST.CDS.2684 | -
PPCDC: Phosphopantothenoylcysteine Decarboxylase | N-((R)-4-Phosphopantothenoyl)-L-cysteine + H+ => CO2 + Pantetheine 4-phosphate | cytosol | 4.1.1.36 | ERR1203958.contigs.RAST.CDS.2684 and ERR1203958.contigs.RAST.CDS.2684 | -
PTPAT: Phosphopantetheine Adenylyltransferase (Ec 2.7.7.3) | ATP + H+ + Pantetheine 4-phosphate => Dephospho-CoA + Diphosphate | cytosol | - | ERR1203958.contigs.RAST.CDS.3409 | -
DPCOAK: Dephospho Coenzyme A Kinase | ATP + Dephospho-CoA => ADP + CoA + H+ | cytosol | 2.7.1.24 | ERR1203958.contigs.RAST.CDS.1365 | -
r0671: (R)-4-Phosphopantothenate:L-Cysteine Ligase Ec:6.3.2.5 | D-4-Phosphopantothenate + CTP + L-cysteine => N-((R)-4-Phosphopantothenoyl)-L-cysteine + CMP + H+ + Diphosphate | cytosol | 6.3.2.5 | ERR1203958.contigs.RAST.CDS.2684 | -